One subsystem of AGORA 1.03 Oxalobacter formigenes OXCC13, a genome-scale metabolic model of Oxalobacter formigenes OXCC13: 125 reactions and 8 genes.

1. 2-methylpropionyl-ACPmalonyl-[acyl-carrier-protein] C-acyltransferase (decarboxylating)
   2-methylpropionyl-ACP,isobutyryl-ACP + H+ + Malonyl-[acyl-carrier protein] => 4-methyl-3-oxo-pentanoyl-ACP + acyl carrier protein + CO2  (cytosol)
   Genes: 556269.4.peg.1342 and 556269.4.peg.1346

2. 4-methyl-3-oxo-pentanoyl-ACPNADP+ oxidoreductase
   4-methyl-3-oxo-pentanoyl-ACP + H+ + NADPH <=> 4-methyl-3-hydroxy-pentanoyl-ACP + NADP+  (cytosol)
   Genes: 556269.4.peg.1344 or 556269.4.peg.2201

3. 4-methyl-3-hydroxy-pentanoyl-ACP hydro-lyase
   4-methyl-3-hydroxy-pentanoyl-ACP => 4-methyl-trans-pent-2-enoyl-ACP + H2O  (cytosol)
   Genes: 556269.4.peg.1453

4. 4-methyl-trans-pent-2-enoyl-ACPNAD+ oxidoreductase (A-specific)
   4-methyl-trans-pent-2-enoyl-ACP + H+ + NADH => 4-methyl-pentanoyl-ACP + NAD+  (cytosol)
   Genes: 556269.4.peg.340

5. 4-methyl-pentanoyl-ACPmalonyl-[acyl-carrier-protein] C-acyltransferase (decarboxylating)
   4-methyl-pentanoyl-ACP + H+ + Malonyl-[acyl-carrier protein] => 6-methyl-3-oxo-heptanoyl-ACP + acyl carrier protein + CO2  (cytosol)
   Genes: 556269.4.peg.1342 and 556269.4.peg.1346

6. 6-methyl-3-oxo-heptanoyl-ACPNADP+ oxidoreductase
   6-methyl-3-oxo-heptanoyl-ACP + H+ + NADPH <=> 6-methyl-3-hydroxy-heptanoyl-ACP + NADP+  (cytosol)
   Genes: 556269.4.peg.1344 or 556269.4.peg.2201

7. 6-methyl-3-hydroxy-heptanoyl-ACP hydro-lyase
   6-methyl-3-hydroxy-heptanoyl-ACP => 6-methyl-trans-hept-2-enoyl-ACP + H2O  (cytosol)
   Genes: 556269.4.peg.1453

8. 6-methyl-trans-hept-2-enoyl-ACPNAD+ oxidoreductase (A-specific)
   6-methyl-trans-hept-2-enoyl-ACP + H+ + NADH => 6-methyl-heptanoyl-ACP + NAD+  (cytosol)
   Genes: 556269.4.peg.340

9. 6-methyl-heptanoyl-ACPmalonyl-[acyl-carrier-protein] C-acyltransferase (decarboxylating)
   6-methyl-heptanoyl-ACP + H+ + Malonyl-[acyl-carrier protein] => 8-methyl-3-oxo-nonanoyl-ACP + acyl carrier protein + CO2  (cytosol)
   Genes: 556269.4.peg.1342 and 556269.4.peg.1346

10. 8-methyl-3-oxo-nonanoyl-ACPNADP+ oxidoreductase
   8-methyl-3-oxo-nonanoyl-ACP + H+ + NADPH <=> 8-methyl-3-hydroxy-nonanoyl-ACP + NADP+  (cytosol)
   Genes: 556269.4.peg.1344 or 556269.4.peg.2201

11. 8-methyl-3-hydroxy-nonanoyl-ACP hydro-lyase
   8-methyl-3-hydroxy-nonanoyl-ACP => 8-methyl-trans-non-2-enoyl-ACP + H2O  (cytosol)
   Genes: 556269.4.peg.1453

12. 8-methyl-trans-non-2-enoyl-ACPNAD+ oxidoreductase (A-specific)
   8-methyl-trans-non-2-enoyl-ACP + H+ + NADH => 8-methyl-nonanoyl-ACP + NAD+  (cytosol)
   Genes: 556269.4.peg.340

13. 8-methyl-nonanoyl-ACPmalonyl-[acyl-carrier-protein] C-acyltransferase (decarboxylating)
   8-methyl-nonanoyl-ACP + H+ + Malonyl-[acyl-carrier protein] => 10-methyl-3-oxo-undecanoyl-ACP + acyl carrier protein + CO2  (cytosol)
   Genes: 556269.4.peg.1342 and 556269.4.peg.1346

14. 10-methyl-3-oxo-undecanoyl-ACPNADP+ oxidoreductase
   10-methyl-3-oxo-undecanoyl-ACP + H+ + NADPH <=> 10-methyl-3-hydroxy-undecanoyl-ACP + NADP+  (cytosol)
   Genes: 556269.4.peg.1344 or 556269.4.peg.2201

15. 10-methyl-3-hydroxy-undecanoyl-ACP hydro-lyase
   10-methyl-3-hydroxy-undecanoyl-ACP => 10-methyl-trans-undec-2-enoyl-ACP + H2O  (cytosol)
   Genes: 556269.4.peg.1453

16. 10-methyl-trans-undec-2-enoyl-ACPNAD+ oxidoreductase (A-specific)
   10-methyl-trans-undec-2-enoyl-ACP + H+ + NADH => 10-methyl-undecanoyl-ACP + NAD+  (cytosol)
   Genes: 556269.4.peg.340

17. 10-methyl-undecanoyl-ACPmalonyl-[acyl-carrier-protein] C-acyltransferase (decarboxylating)
   10-methyl-undecanoyl-ACP + H+ + Malonyl-[acyl-carrier protein] => 12-methyl-3-oxo-tridecanoyl-ACP + acyl carrier protein + CO2  (cytosol)
   Genes: 556269.4.peg.1342 and 556269.4.peg.1346

18. 12-methyl-3-oxo-tridecanoyl-ACPNADP+ oxidoreductase
   12-methyl-3-oxo-tridecanoyl-ACP + H+ + NADPH <=> 12-methyl-3-hydroxy-tridecanoyl-ACP + NADP+  (cytosol)
   Genes: 556269.4.peg.1344 or 556269.4.peg.2201

19. 12-methyl-3-hydroxy-tridecanoyl-ACP hydro-lyase
   12-methyl-3-hydroxy-tridecanoyl-ACP => 12-methyl-trans-tridec-2-enoyl-ACP + H2O  (cytosol)
   Genes: 556269.4.peg.1453

20. 12-methyl-trans-tridec-2-enoyl-ACPNAD+ oxidoreductase (A-specific)
   12-methyl-trans-tridec-2-enoyl-ACP + H+ + NADH => 12-methyl-tridecanoyl-ACP + NAD+  (cytosol)
   Genes: 556269.4.peg.340

21. 12-methyl-tridecanoyl-ACPmalonyl-[acyl-carrier-protein] C-acyltransferase (decarboxylating)
   12-methyl-tridecanoyl-ACP + H+ + Malonyl-[acyl-carrier protein] => 14-methyl-3-oxo-pentadecanoyl-ACP + acyl carrier protein + CO2  (cytosol)
   Genes: 556269.4.peg.1342 and 556269.4.peg.1346

22. 14-methyl-3-oxo-pentadecanoyl-ACPNADP+ oxidoreductase
   14-methyl-3-oxo-pentadecanoyl-ACP + H+ + NADPH <=> 14-methyl-3-hydroxy-pentadecanoyl-ACP + NADP+  (cytosol)
   Genes: 556269.4.peg.1344 or 556269.4.peg.2201

23. 14-methyl-3-hydroxy-pentadecanoyl-ACP hydro-lyase
   14-methyl-3-hydroxy-pentadecanoyl-ACP => 14-methyl-trans-pentadec-2-enoyl-ACP + H2O  (cytosol)
   Genes: 556269.4.peg.1453

24. 14-methyl-trans-pentadec-2-enoyl-ACPNAD+ oxidoreductase (A-specific)
   14-methyl-trans-pentadec-2-enoyl-ACP + H+ + NADH => 14-methyl-pentadecanoyl-ACP + NAD+  (cytosol)
   Genes: 556269.4.peg.340

25. 3-methylbutanoyl-ACPmalonyl-[acyl-carrier-protein] C-acyltransferase (decarboxylating)
   3-methylbutanoyl-ACP,isovaleryl-ACP + H+ + Malonyl-[acyl-carrier protein] => 5-methyl-3-oxo-hexanoyl-ACP + acyl carrier protein + CO2  (cytosol)
   Genes: 556269.4.peg.1342 and 556269.4.peg.1346

26. 5-methyl-3-oxo-hexanoyl-ACPNADP+ oxidoreductase
   5-methyl-3-oxo-hexanoyl-ACP + H+ + NADPH <=> 5-methyl-3-hydroxy-hexanoyl-ACP + NADP+  (cytosol)
   Genes: 556269.4.peg.1344 or 556269.4.peg.2201

27. 5-methyl-3-hydroxy-hexanoyl-ACP hydro-lyase
   5-methyl-3-hydroxy-hexanoyl-ACP => 5-methyl-trans-hex-2-enoyl-ACP + H2O  (cytosol)
   Genes: 556269.4.peg.1453

28. 5-methyl-trans-hex-2-enoyl-ACPNAD+ oxidoreductase (A-specific)
   5-methyl-trans-hex-2-enoyl-ACP + H+ + NADH => 5-methyl-hexanoyl-ACP + NAD+  (cytosol)
   Genes: 556269.4.peg.340

29. 5-methyl-hexanoyl-ACPmalonyl-[acyl-carrier-protein] C-acyltransferase (decarboxylating)
   5-methyl-hexanoyl-ACP + H+ + Malonyl-[acyl-carrier protein] => 7-methyl-3-oxo-octanoyl-ACP + acyl carrier protein + CO2  (cytosol)
   Genes: 556269.4.peg.1342 and 556269.4.peg.1346

30. 7-methyl-3-oxo-octanoyl-ACPNADP+ oxidoreductase
   7-methyl-3-oxo-octanoyl-ACP + H+ + NADPH <=> 7-methyl-3-hydroxy-octanoyl-ACP + NADP+  (cytosol)
   Genes: 556269.4.peg.1344 or 556269.4.peg.2201

31. 7-methyl-3-hydroxy-octanoyl-ACP hydro-lyase
   7-methyl-3-hydroxy-octanoyl-ACP => 7-methyl-trans-oct-2-enoyl-ACP + H2O  (cytosol)
   Genes: 556269.4.peg.1453

32. 7-methyl-trans-oct-2-enoyl-ACPNAD+ oxidoreductase (A-specific)
   7-methyl-trans-oct-2-enoyl-ACP + H+ + NADH => 7-methyl-octanoyl-ACP + NAD+  (cytosol)
   Genes: 556269.4.peg.340

33. 7-methyl-octanoyl-ACPmalonyl-[acyl-carrier-protein] C-acyltransferase (decarboxylating)
   7-methyl-octanoyl-ACP + H+ + Malonyl-[acyl-carrier protein] => 9-methyl-3-oxo-decanoyl-ACP + acyl carrier protein + CO2  (cytosol)
   Genes: 556269.4.peg.1342 and 556269.4.peg.1346

34. 9-methyl-3-oxo-decanoyl-ACPNADP+ oxidoreductase
   9-methyl-3-oxo-decanoyl-ACP + H+ + NADPH <=> 9-methyl-3-hydroxy-decanoyl-ACP + NADP+  (cytosol)
   Genes: 556269.4.peg.1344 or 556269.4.peg.2201

35. 9-methyl-3-hydroxy-decanoyl-ACP hydro-lyase
   9-methyl-3-hydroxy-decanoyl-ACP => 9-methyl-trans-dec-2-enoyl-ACP + H2O  (cytosol)
   Genes: 556269.4.peg.1453

36. 9-methyl-trans-dec-2-enoyl-ACPNAD+ oxidoreductase (A-specific)
   9-methyl-trans-dec-2-enoyl-ACP + H+ + NADH => 9-methyl-decanoyl-ACP + NAD+  (cytosol)
   Genes: 556269.4.peg.340

37. 9-methyl-decanoyl-ACPmalonyl-[acyl-carrier-protein] C-acyltransferase (decarboxylating)
   9-methyl-decanoyl-ACP + H+ + Malonyl-[acyl-carrier protein] => 11-methyl-3-oxo-dodecanoyl-ACP + acyl carrier protein + CO2  (cytosol)
   Genes: 556269.4.peg.1342 and 556269.4.peg.1346

38. 11-methyl-3-oxo-dodecanoyl-ACPNADP+ oxidoreductase
   11-methyl-3-oxo-dodecanoyl-ACP + H+ + NADPH <=> 11-methyl-3-hydroxy-dodecanoyl-ACP + NADP+  (cytosol)
   Genes: 556269.4.peg.1344 or 556269.4.peg.2201

39. 11-methyl-3-hydroxy-dodecanoyl-ACP hydro-lyase
   11-methyl-3-hydroxy-dodecanoyl-ACP => 11-methyl-trans-dodec-2-enoyl-ACP + H2O  (cytosol)
   Genes: 556269.4.peg.1453

40. 11-methyl-trans-dodec-2-enoyl-ACPNAD+ oxidoreductase (A-specific)
   11-methyl-trans-dodec-2-enoyl-ACP + H+ + NADH => 11-methyl-dodecanoyl-ACP + NAD+  (cytosol)
   Genes: 556269.4.peg.340

41. 11-methyl-dodecanoyl-ACPmalonyl-[acyl-carrier-protein] C-acyltransferase (decarboxylating)
   11-methyl-dodecanoyl-ACP + H+ + Malonyl-[acyl-carrier protein] => 13-methyl-3-oxo-tetra-decanoyl-ACP + acyl carrier protein + CO2  (cytosol)
   Genes: 556269.4.peg.1342 and 556269.4.peg.1346

42. 13-methyl-3-oxo-tetra-decanoyl-ACPNADP+ oxidoreductase
   13-methyl-3-oxo-tetra-decanoyl-ACP + H+ + NADPH <=> 13-methyl-3-hydroxy-tetra-decanoyl-ACP + NADP+  (cytosol)
   Genes: 556269.4.peg.1344 or 556269.4.peg.2201

43. 13-methyl-3-hydroxy-tetra-decanoyl-ACP hydro-lyase
   13-methyl-3-hydroxy-tetra-decanoyl-ACP => 13-methyl-trans-tetra-dec-2-enoyl-ACP + H2O  (cytosol)
   Genes: 556269.4.peg.1453

44. 13-methyl-trans-tetra-dec-2-enoyl-ACPNAD+ oxidoreductase (A-specific)
   13-methyl-trans-tetra-dec-2-enoyl-ACP + H+ + NADH => 13-methyl-tetra-decanoyl-ACP + NAD+  (cytosol)
   Genes: 556269.4.peg.340

45. 13-methyl-tetra-decanoyl-ACPmalonyl-[acyl-carrier-protein] C-acyltransferase (decarboxylating)
   13-methyl-tetra-decanoyl-ACP + H+ + Malonyl-[acyl-carrier protein] => 15-methyl-3-oxo-hexa-decanoyl-ACP + acyl carrier protein + CO2  (cytosol)
   Genes: 556269.4.peg.1342 and 556269.4.peg.1346

46. 15-methyl-3-oxo-hexa-decanoyl-ACPNADP+ oxidoreductase
   15-methyl-3-oxo-hexa-decanoyl-ACP + H+ + NADPH <=> 15-methyl-3-hydroxy-hexa-decanoyl-ACP + NADP+  (cytosol)
   Genes: 556269.4.peg.1344 or 556269.4.peg.2201

47. 15-methyl-3-hydroxy-hexa-decanoyl-ACP hydro-lyase
   15-methyl-3-hydroxy-hexa-decanoyl-ACP => 15-methyl-trans-hexa-dec-2-enoyl-ACP + H2O  (cytosol)
   Genes: 556269.4.peg.1453

48. 15-methyl-trans-hexa-dec-2-enoyl-ACPNAD+ oxidoreductase (A-specific)
   15-methyl-trans-hexa-dec-2-enoyl-ACP + H+ + NADH => 15-methyl-hexa-decanoyl-ACP + NAD+  (cytosol)
   Genes: 556269.4.peg.340

49. 4-methyl-3-oxo-hexanoyl-ACPmalonyl-[acyl-carrier-protein] C-acyltransferase (decarboxylating)
   2-methylbutanoyl-ACP,2-methylbutyryl-ACP + H+ + Malonyl-[acyl-carrier protein] => 4-methyl-3-oxo-hexanoyl-ACP + acyl carrier protein + CO2  (cytosol)
   Genes: 556269.4.peg.1342 and 556269.4.peg.1346

50. 4-methyl-3-oxo-hexanoyl-ACPNADP+ oxidoreductase
   4-methyl-3-oxo-hexanoyl-ACP + H+ + NADPH <=> 4-methyl-3-hydroxy-hexanoyl-ACP + NADP+  (cytosol)
   Genes: 556269.4.peg.1344 or 556269.4.peg.2201

51. 4-methyl-3-hydroxy-hexanoyl-ACP hydro-lyase
   4-methyl-3-hydroxy-hexanoyl-ACP => 4-methyl-trans-hex-2-enoyl-ACP + H2O  (cytosol)
   Genes: 556269.4.peg.1453

52. 4-methyl-trans-hex-2-enoyl-ACPNAD+ oxidoreductase (A-specific)
   4-methyl-trans-hex-2-enoyl-ACP + H+ + NADH => 4-methyl-hexanoyl-ACP + NAD+  (cytosol)
   Genes: 556269.4.peg.340

53. 4-methyl-hexanoyl-ACPmalonyl-[acyl-carrier-protein] C-acyltransferase (decarboxylating)
   4-methyl-hexanoyl-ACP + H+ + Malonyl-[acyl-carrier protein] => 6-methyl-3-oxo-octanoyl-ACP + acyl carrier protein + CO2  (cytosol)
   Genes: 556269.4.peg.1342 and 556269.4.peg.1346

54. 6-methyl-3-oxo-octanoyl-ACPNADP+ oxidoreductase
   6-methyl-3-oxo-octanoyl-ACP + H+ + NADPH <=> 6-methyl-3-hydroxy-octanoyl-ACP + NADP+  (cytosol)
   Genes: 556269.4.peg.1344 or 556269.4.peg.2201

55. 6-methyl-3-hydroxy-octanoyl-ACP hydro-lyase
   6-methyl-3-hydroxy-octanoyl-ACP => 6-methyl-trans-oct-2-enoyl-ACP + H2O  (cytosol)
   Genes: 556269.4.peg.1453

56. 6-methyl-trans-oct-2-enoyl-ACPNAD+ oxidoreductase (A-specific)
   6-methyl-trans-oct-2-enoyl-ACP + H+ + NADH => 6-methyl-octanoyl-ACP + NAD+  (cytosol)
   Genes: 556269.4.peg.340

57. 6-methyl-octanoyl-ACPmalonyl-[acyl-carrier-protein] C-acyltransferase (decarboxylating)
   6-methyl-octanoyl-ACP + H+ + Malonyl-[acyl-carrier protein] => 8-methyl-3-oxo-decanoyl-ACP + acyl carrier protein + CO2  (cytosol)
   Genes: 556269.4.peg.1342 and 556269.4.peg.1346

58. 8-methyl-3-oxo-decanoyl-ACPNADP+ oxidoreductase
   8-methyl-3-oxo-decanoyl-ACP + H+ + NADPH <=> 8-methyl-3-hydroxy-decanoyl-ACP + NADP+  (cytosol)
   Genes: 556269.4.peg.1344 or 556269.4.peg.2201

59. 8-methyl-3-hydroxy-decanoyl-ACP hydro-lyase
   8-methyl-3-hydroxy-decanoyl-ACP => 8-methyl-trans-dec-2-enoyl-ACP + H2O  (cytosol)
   Genes: 556269.4.peg.1453

60. 8-methyl-trans-dec-2-enoyl-ACPNAD+ oxidoreductase (A-specific)
   8-methyl-trans-dec-2-enoyl-ACP + H+ + NADH => 8-methyl-decanoyl-ACP + NAD+  (cytosol)
   Genes: 556269.4.peg.340

61. 8-methyl-decanoyl-ACPmalonyl-[acyl-carrier-protein] C-acyltransferase (decarboxylating)
   8-methyl-decanoyl-ACP + H+ + Malonyl-[acyl-carrier protein] => 10-methyl-3-oxo-dodecanoyl-ACP + acyl carrier protein + CO2  (cytosol)
   Genes: 556269.4.peg.1342 and 556269.4.peg.1346

62. 10-methyl-3-oxo-dodecanoyl-ACPNADP+ oxidoreductase
   10-methyl-3-oxo-dodecanoyl-ACP + H+ + NADPH <=> 10-methyl-3-hydroxy-dodecanoyl-ACP + NADP+  (cytosol)
   Genes: 556269.4.peg.1344 or 556269.4.peg.2201

63. 10-methyl-3-hydroxy-dodecanoyl-ACP hydro-lyase
   10-methyl-3-hydroxy-dodecanoyl-ACP => 10-methyl-trans-dodec-2-enoyl-ACP + H2O  (cytosol)
   Genes: 556269.4.peg.1453

64. 10-methyl-trans-dodec-2-enoyl-ACPNAD+ oxidoreductase (A-specific)
   10-methyl-trans-dodec-2-enoyl-ACP + H+ + NADH => 10-methyl-dodecanoyl-ACP + NAD+  (cytosol)
   Genes: 556269.4.peg.340

65. 10-methyl-dodecanoyl-ACPmalonyl-[acyl-carrier-protein] C-acyltransferase (decarboxylating)
   10-methyl-dodecanoyl-ACP + H+ + Malonyl-[acyl-carrier protein] => 12-methyl-3-oxo-tetra-decanoyl-ACP + acyl carrier protein + CO2  (cytosol)
   Genes: 556269.4.peg.1342 and 556269.4.peg.1346

66. 12-methyl-3-oxo-tetra-decanoyl-ACPNADP+ oxidoreductase
   12-methyl-3-oxo-tetra-decanoyl-ACP + H+ + NADPH <=> 12-methyl-3-hydroxy-tetra-decanoyl-ACP + NADP+  (cytosol)
   Genes: 556269.4.peg.1344 or 556269.4.peg.2201

67. 12-methyl-3-hydroxy-tetra-decanoyl-ACP hydro-lyase
   12-methyl-3-hydroxy-tetra-decanoyl-ACP => 12-methyl-trans-tetra-dec-2-enoyl-ACP + H2O  (cytosol)
   Genes: 556269.4.peg.1453

68. 12-methyl-trans-tetra-dec-2-enoyl-ACPNAD+ oxidoreductase (A-specific)
   12-methyl-trans-tetra-dec-2-enoyl-ACP + H+ + NADH => 12-methyl-tetra-decanoyl-ACP + NAD+  (cytosol)
   Genes: 556269.4.peg.340

69. 12-methyl-tetra-decanoyl-ACPmalonyl-[acyl-carrier-protein] C-acyltransferase (decarboxylating)
   12-methyl-tetra-decanoyl-ACP + H+ + Malonyl-[acyl-carrier protein] => 14-methyl-3-oxo-hexa-decanoyl-ACP + acyl carrier protein + CO2  (cytosol)
   Genes: 556269.4.peg.1342 and 556269.4.peg.1346

70. 14-methyl-3-oxo-hexa-decanoyl-ACPNADP+ oxidoreductase
   14-methyl-3-oxo-hexa-decanoyl-ACP + H+ + NADPH <=> 14-methyl-3-hydroxy-hexa-decanoyl-ACP + NADP+  (cytosol)
   Genes: 556269.4.peg.1344 or 556269.4.peg.2201

71. 14-methyl-3-hydroxy-hexa-decanoyl-ACP hydro-lyase
   14-methyl-3-hydroxy-hexa-decanoyl-ACP => 14-methyl-trans-hexa-dec-2-enoyl-ACP + H2O  (cytosol)
   Genes: 556269.4.peg.1453

72. 14-methyl-trans-hexa-dec-2-enoyl-ACPNAD+ oxidoreductase (A-specific)
   14-methyl-trans-hexa-dec-2-enoyl-ACP + H+ + NADH => 14-methyl-hexa-decanoyl-ACP + NAD+  (cytosol)
   Genes: 556269.4.peg.340

73. 3-hydroxyacyl-CoA dehydratase (3-hydroxybutanoyl-CoA), EC 4.2.1.150, 4.2.1.17, 4.2.1.55
   (S)-3-hydroxybutanoyl-CoA(4-) <=> crotonoyl-CoA(4-) + H2O  (cytosol)
   Genes: 556269.4.peg.1323

74. 3-hydroxyacyl-CoA dehydratase (3-hydroxyisobutyryl-CoA), EC 4.2.1.17
   2-Methylprop-2-enoyl-CoA + H2O => (S)-3-Hydroxyisobutyryl-CoA  (cytosol)
   Genes: 556269.4.peg.1323

75. 3-hydroxyacyl-CoA dehydratase (3-hydroxyhexanoyl-CoA), EC 4.2.1.17, 4.2.1.74
   (S)-3-Hydroxyhexanoyl-CoA <=> H2O + trans-Hex-2-enoyl-CoA  (cytosol)
   Genes: 556269.4.peg.1323

76. 3-hydroxyacyl-CoA dehydratase (3-hydroxyoctanoyl-CoA), EC 4.2.1.17, 4.2.1.74
   (S)-3-Hydroxyoctanoyl-CoA <=> H2O + trans-Oct-2-enoyl-CoA  (cytosol)
   Genes: 556269.4.peg.1323

77. 3-hydroxyacyl-CoA dehydratase (3-hydroxydecanoyl-CoA), EC 4.2.1.17, 4.2.1.74
   (S)-3-Hydroxydecanoyl-CoA <=> trans-Dec-2-enoyl-CoA + H2O  (cytosol)
   Genes: 556269.4.peg.1323

78. 3-hydroxyacyl-CoA dehydratase (3-hydroxydodecanoyl-CoA), EC 4.2.1.17, 4.2.1.74
   (S)-3-Hydroxydodecanoyl-CoA <=> trans-Dodec-2-enoyl-CoA + H2O  (cytosol)
   Genes: 556269.4.peg.1323

79. 3-hydroxyacyl-CoA dehydratase (3-hydroxytetradecanoyl-CoA), EC 4.2.1.17, 4.2.1.74
   (S)-3-Hydroxytetradecanoyl-CoA <=> H2O + trans-Tetradec-2-enoyl-CoA  (cytosol)
   Genes: 556269.4.peg.1323

80. 3-hydroxyacyl-CoA dehydratase (3-hydroxyhexadecanoyl-CoA), EC 4.2.1.17, 4.2.1.74
   (S)-3-Hydroxyhexadecanoyl-CoA <=> H2O + trans-Hexadec-2-enoyl-CoA  (cytosol)
   Genes: 556269.4.peg.1323

81. 2-Methylprop-2-enoyl-CoA (2-Methylbut-2-enoyl-CoA)
   2-methylcrotonoyl-CoA(4-) + H2O <=> (2S,3S)-3-hydroxy-2-methylbutanoyl-CoA(4-)  (cytosol)
   Genes: 556269.4.peg.1323

82. fatty-acid--CoA ligase (tetradecanoate)
   ATP + CoA + tetradecanoate (n-C14:0) <=> AMP + Diphosphate + Tetradecanoyl-CoA (n-C14:0CoA)  (cytosol)
   Genes: 556269.4.peg.1542

83. fatty-acid--CoA ligase (hexadecanoate), EC 6.2.1.3
   ATP + CoA + Hexadecanoate (n-C16:0) <=> AMP + Palmitoyl-CoA (n-C16:0CoA) + Diphosphate  (cytosol)
   Genes: 556269.4.peg.1542

84. Fatty-Acid- Coenzyme A Ligase (Hexadecenoate)
   ATP + CoA + Hexadecenoate (n-C16:1) <=> AMP + Hexadecenoyl-CoA (n-C16:1CoA) + Diphosphate  (cytosol)
   Genes: 556269.4.peg.1542

85. fatty-acid--CoA ligase (octadecanoate), EC 6.2.1.3
   ATP + CoA + octadecanoate (n-C18:0) <=> AMP + Diphosphate + Stearoyl-CoA (n-C18:0CoA)  (cytosol)
   Genes: 556269.4.peg.1542

86. fatty-acid--CoA ligase (octadecenoate)
   ATP + CoA + octadecenoate (n-C18:1) <=> AMP + Octadecenoyl-CoA (n-C18:1CoA) + Diphosphate  (cytosol)
   Genes: 556269.4.peg.1542

87. fatty-acid--CoA ligase (ANTEISO15)
   ATP + CoA + Fatty acid (Anteiso-C15:0) <=> fa4coa,Anteiso-C15:0 CoA Anteisopentadecanoyl-CoA + AMP + Diphosphate  (cytosol)
   Genes: 556269.4.peg.1542

88. fatty-acid--CoA ligase (ANTEISO17)
   ATP + CoA + Fatty acid (Anteiso-C17:0) <=> fa12coa,Anteiso-C17:0 CoA Anteisoheptadecanoyl-CoA + AMP + Diphosphate  (cytosol)
   Genes: 556269.4.peg.1542

89. fatty-acid--CoA ligase (ISO14)
   ATP + CoA + Fatty acid (Iso-C14:0) <=> AMP + fa1coa,Iso-C14:0 CoA Isotetradecanoyl-CoA + Diphosphate  (cytosol)
   Genes: 556269.4.peg.1542

90. fatty-acid--CoA ligase (ISO15)
   ATP + CoA + Fatty acid (Iso-C15:0) <=> AMP + fa3coa,Iso-C15:0 CoA Isopentadecanoyl-CoA + Diphosphate  (cytosol)
   Genes: 556269.4.peg.1542

91. fatty-acid--CoA ligase (ISO16)
   ATP + CoA + Fatty acid (iso-C16:0) <=> AMP + fa6coa,Iso-C16:0 CoA Isohexadecanoyl-CoA + Diphosphate  (cytosol)
   Genes: 556269.4.peg.1542

92. fatty-acid--CoA ligase (ISO17)
   ATP + CoA + Fatty acid (Iso-C17:0) <=> AMP + fa11coa, Iso-C17:0 CoA Isoheptadecanoyl-CoA + Diphosphate  (cytosol)
   Genes: 556269.4.peg.1542

93. beta-ketoacyl-ACP synthase, EC 2.3.1.-, 2.3.1.179, 2.3.1.180
   Acetyl-ACP + H+ + Malonyl-[acyl-carrier protein] => acyl carrier protein + Acetoacetyl-ACP + CO2  (cytosol)
   Genes: 556269.4.peg.1342 and 556269.4.peg.1346

94. 3-oxoacyl-[acyl-carrier-protein] reductase (n-C4:0), EC 1.1.1.100
   Acetoacetyl-ACP + H+ + NADPH <=> (3R)-3-Hydroxyacyl-[acyl-carrier protein] + NADP+  (cytosol)
   Genes: 556269.4.peg.1344 or 556269.4.peg.2201

95. 3-hydroxyacyl-[acyl-carrier-protein] dehydratase (n-C4:0), EC 4.2.1.58
   (3R)-3-Hydroxyacyl-[acyl-carrier protein] => But-2-enoyl-[acyl-carrier protein] + H2O  (cytosol)
   Genes: 556269.4.peg.1453

96. enoyl-[acyl-carrier-protein] reductase (NADH) (n-C4:0), EC 2.3.1.-
   But-2-enoyl-[acyl-carrier protein] + H+ + NADH => Butyryl-ACP (n-C4:0ACP) + NAD+  (cytosol)
   Genes: 556269.4.peg.340

97. 3-oxoacyl-[acyl-carrier-protein] synthase (n-C6:0), EC 2.3.1.86
   Butyryl-ACP (n-C4:0ACP) + H+ + Malonyl-[acyl-carrier protein] => 3-Oxohexanoyl-[acyl-carrier protein] + acyl carrier protein + CO2  (cytosol)
   Genes: 556269.4.peg.1342 and 556269.4.peg.1346

98. 3-oxoacyl-[acyl-carrier-protein] reductase (n-C6:0), EC 1.1.1.100, 2.3.1.-, 2.3.1.85
   3-Oxohexanoyl-[acyl-carrier protein] + H+ + NADPH <=> (R)-3-Hydroxyhexanoyl-[acyl-carrier protein] + NADP+  (cytosol)
   Genes: 556269.4.peg.1344 or 556269.4.peg.2201

99. 3-hydroxyacyl-[acyl-carrier-protein] dehydratase (n-C6:0), EC 2.3.1.-, 2.3.1.85, 2.3.1.86
   (R)-3-Hydroxyhexanoyl-[acyl-carrier protein] => H2O + trans-Hex-2-enoyl-[acyl-carrier protein]  (cytosol)
   Genes: 556269.4.peg.1453

100. enoyl-[acyl-carrier-protein] reductase (NADH) (n-C6:0), EC 2.3.1.-
   H+ + NADH + trans-Hex-2-enoyl-[acyl-carrier protein] => Hexanoyl-ACP (n-C6:0ACP) + NAD+  (cytosol)
   Genes: 556269.4.peg.340

101. 3-oxoacyl-[acyl-carrier-protein] synthase (n-C8:0), EC 2.3.1.86
   H+ + Hexanoyl-ACP (n-C6:0ACP) + Malonyl-[acyl-carrier protein] => 3-Oxooctanoyl-[acyl-carrier protein] + acyl carrier protein + CO2  (cytosol)
   Genes: 556269.4.peg.1342 and 556269.4.peg.1346

102. 3-oxoacyl-[acyl-carrier-protein] reductase (n-C8:0), EC 1.1.1.100, 2.3.1.-, 2.3.1.85
   3-Oxooctanoyl-[acyl-carrier protein] + H+ + NADPH <=> (R)-3-Hydroxyoctanoyl-[acyl-carrier protein] + NADP+  (cytosol)
   Genes: 556269.4.peg.1344 or 556269.4.peg.2201

103. 3-hydroxyacyl-[acyl-carrier-protein] dehydratase (n-C8:0), EC 2.3.1.-, 2.3.1.85, 2.3.1.86
   (R)-3-Hydroxyoctanoyl-[acyl-carrier protein] => H2O + trans-Oct-2-enoyl-[acyl-carrier protein]  (cytosol)
   Genes: 556269.4.peg.1453

104. enoyl-[acyl-carrier-protein] reductase (NADH) (n-C8:0), EC 2.3.1.-
   H+ + NADH + trans-Oct-2-enoyl-[acyl-carrier protein] => NAD+ + Octanoyl-ACP (n-C8:0ACP)  (cytosol)
   Genes: 556269.4.peg.340

105. 3-oxoacyl-[acyl-carrier-protein] synthase (n-C10:0), EC 2.3.1.86
   H+ + Malonyl-[acyl-carrier protein] + Octanoyl-ACP (n-C8:0ACP) => 3-Oxodecanoyl-[acyl-carrier protein] + acyl carrier protein + CO2  (cytosol)
   Genes: 556269.4.peg.1342 and 556269.4.peg.1346

106. 3-oxoacyl-[acyl-carrier-protein] reductase (n-C10:0), EC 1.1.1.100, 2.3.1.-, 2.3.1.85
   3-Oxodecanoyl-[acyl-carrier protein] + H+ + NADPH <=> (R)-3-Hydroxydecanoyl-[acyl-carrier protein] + NADP+  (cytosol)
   Genes: 556269.4.peg.1344 or 556269.4.peg.2201

107. 3-hydroxyacyl-[acyl-carrier-protein] dehydratase (n-C10:0), EC 2.3.1.-, 2.3.1.85, 2.3.1.86
   (R)-3-Hydroxydecanoyl-[acyl-carrier protein] => H2O + trans-Dec-2-enoyl-[acyl-carrier protein]  (cytosol)
   Genes: 556269.4.peg.1453

108. enoyl-[acyl-carrier-protein] reductase (NADH) (n-C10:0), EC 2.3.1.-
   H+ + NADH + trans-Dec-2-enoyl-[acyl-carrier protein] => Decanoyl-ACP (n-C10:0ACP) + NAD+  (cytosol)
   Genes: 556269.4.peg.340

109. 3-oxoacyl-[acyl-carrier-protein] synthase (n-C12:0), EC 2.3.1.86
   Decanoyl-ACP (n-C10:0ACP) + H+ + Malonyl-[acyl-carrier protein] => 3-Oxododecanoyl-[acyl-carrier protein] + acyl carrier protein + CO2  (cytosol)
   Genes: 556269.4.peg.1342 and 556269.4.peg.1346

110. 3-oxoacyl-[acyl-carrier-protein] reductase (n-C12:0), EC 1.1.1.100, 2.3.1.-, 2.3.1.85
   3-Oxododecanoyl-[acyl-carrier protein] + H+ + NADPH <=> (R)-3-Hydroxydodecanoyl-[acyl-carrier protein] + NADP+  (cytosol)
   Genes: 556269.4.peg.1344 or 556269.4.peg.2201

111. 3-hydroxyacyl-[acyl-carrier-protein] dehydratase (n-C12:0), EC 2.3.1.-, 2.3.1.85, 2.3.1.86
   (R)-3-Hydroxydodecanoyl-[acyl-carrier protein] => H2O + trans-Dodec-2-enoyl-[acyl-carrier protein]  (cytosol)
   Genes: 556269.4.peg.1453

112. enoyl-[acyl-carrier-protein] reductase (NADH) (n-C12:0), EC 2.3.1.-
   H+ + NADH + trans-Dodec-2-enoyl-[acyl-carrier protein] => Dodecanoyl-ACP (n-C12:0ACP) + NAD+  (cytosol)
   Genes: 556269.4.peg.340

113. 3-oxoacyl-[acyl-carrier-protein] synthase (n-C14:0), EC 2.3.1.86
   Dodecanoyl-ACP (n-C12:0ACP) + H+ + Malonyl-[acyl-carrier protein] => 3-Oxotetradecanoyl-[acyl-carrier protein] + acyl carrier protein + CO2  (cytosol)
   Genes: 556269.4.peg.1342 and 556269.4.peg.1346

114. 3-oxoacyl-[acyl-carrier-protein] reductase (n-C14:0), EC 1.1.1.100, 2.3.1.-, 2.3.1.85
   3-Oxotetradecanoyl-[acyl-carrier protein] + H+ + NADPH <=> (R)-3-Hydroxytetradecanoyl-[acyl-carrier protein] + NADP+  (cytosol)
   Genes: 556269.4.peg.1344 or 556269.4.peg.2201

115. 3-hydroxyacyl-[acyl-carrier-protein] dehydratase (n-C14:0), EC 2.3.1.-, 2.3.1.85, 2.3.1.86
   (R)-3-Hydroxytetradecanoyl-[acyl-carrier protein] => H2O + trans-Tetradec-2-enoyl-[acyl-carrier protein]  (cytosol)
   Genes: 556269.4.peg.1453

116. enoyl-[acyl-carrier-protein] reductase (NADH) (n-C14:0), EC 2.3.1.-
   H+ + NADH + trans-Tetradec-2-enoyl-[acyl-carrier protein] => Myristoyl-ACP (n-C14:0ACP) + NAD+  (cytosol)
   Genes: 556269.4.peg.340

117. 3-oxoacyl-[acyl-carrier-protein] synthase (n-C16:0), EC 2.3.1.86
   H+ + Malonyl-[acyl-carrier protein] + Myristoyl-ACP (n-C14:0ACP) => 3-Oxohexadecanoyl-[acyl-carrier protein] + acyl carrier protein + CO2  (cytosol)
   Genes: 556269.4.peg.1342 and 556269.4.peg.1346

118. 3-oxoacyl-[acyl-carrier-protein] reductase (n-C16:0), EC 1.1.1.100, 2.3.1.-, 2.3.1.85
   3-Oxohexadecanoyl-[acyl-carrier protein] + H+ + NADPH <=> R-3-hydroxypalmitoyl-[acyl-carrier protein] + NADP+  (cytosol)
   Genes: 556269.4.peg.1344 or 556269.4.peg.2201

119. 3-hydroxyacyl-[acyl-carrier-protein] dehydratase (n-C16:0), EC 2.3.1.-, 2.3.1.85, 2.3.1.86
   R-3-hydroxypalmitoyl-[acyl-carrier protein] => H2O + trans-Hexadec-2-enoyl-[acyl-carrier protein]  (cytosol)
   Genes: 556269.4.peg.1453

120. enoyl-[acyl-carrier-protein] reductase (NADH) (n-C16:0), EC 1.3.1.9
   H+ + NADH + trans-Hexadec-2-enoyl-[acyl-carrier protein] => NAD+ + Palmitoyl-ACP (n-C16:0ACP)  (cytosol)
   Genes: 556269.4.peg.340

121. 3-oxoacyl-[acyl-carrier-protein] synthase (n-C18:0), EC 2.3.1.41
   H+ + Malonyl-[acyl-carrier protein] + Palmitoyl-ACP (n-C16:0ACP) => 3-Oxooctadecanoyl-[acyl-carrier protein] + acyl carrier protein + CO2  (cytosol)
   Genes: 556269.4.peg.1342 and 556269.4.peg.1346

122. 3-oxoacyl-[acyl-carrier-protein] reductase (n-C18:0), EC 1.1.1.100
   3-Oxooctadecanoyl-[acyl-carrier protein] + H+ + NADPH <=> (R)-3-Hydroxyoctadecanoyl-[acyl-carrier protein] + NADP+  (cytosol)
   Genes: 556269.4.peg.1344 or 556269.4.peg.2201

123. 3-hydroxyacyl-[acyl-carrier-protein] dehydratase (n-C18:0), EC 2.3.1.-, 4.2.1.-, 4.2.1.61
   (R)-3-Hydroxyoctadecanoyl-[acyl-carrier protein] => H2O + trans-octadec-2-enoyl-[acyl-carrier protein]  (cytosol)
   Genes: 556269.4.peg.1453

124. enoyl-[acyl-carrier-protein] reductase (NADH) (n-C18:0), EC 1.3.1.9
   H+ + NADH + trans-octadec-2-enoyl-[acyl-carrier protein] => NAD+ + Octadecanoyl-ACP (n-C18:0ACP)  (cytosol)
   Genes: 556269.4.peg.340

125. 3-hydroxy-palmetoyl-ACP synthesis
   2 H+ + Malonyl-[acyl-carrier protein] + Myristoyl-ACP (n-C14:0ACP) + NADPH => R-3-hydroxypalmitoyl-[acyl-carrier protein] + acyl carrier protein + CO2 + NADP+  (cytosol)

Subsystem: Fatty acid synthesis